filtered-Reactions.tbl (DriesClose/Validation-PaRMMoSaHN): 1,3-dimethylbenzene degradation to 3-methylbenzoate
Organism: an organism or community that the file does not name
6 reactions and 1 gene.

1. 4-hydroxybenzaldehyde:NAD+ oxidoreductase (rxn00957_c0), EC 1.2.1.28
   H2O + NAD + p-Hydroxybenzaldehyde ⇌ 2 H+ + NADH + 4-Hydroxybenzoate  (cytosol)

2. Benzaldehyde:NAD+ oxidoreductase (rxn01032_c0), EC 1.2.1.28
   H2O + NAD + Benzaldehyde ⇌ 2 H+ + NADH + Benzoate  (cytosol)
   Genes: HFBJIN_10130

3. p-Methylbenzaldehyde:NADP+ oxidoreductase (rxn03601_c0), EC 1.2.1.7
   H2O + NADP + p-Tolualdehyde ⇌ 2 H+ + NADPH + Toluate  (cytosol)
   Genes: HFBJIN_10130

4. rxn03934 (rxn03934_c0), EC 1.2.1.7
   H2O + NADP + o-Tolualdehyde ⇌ 2 H+ + NADPH + o-Toluate  (cytosol)
   Genes: HFBJIN_10130

5. rxn03935 (rxn03935_c0), EC 1.2.1.7
   H2O + NADP + m-Tolualdehyde ⇌ 2 H+ + NADPH + m-toluate  (cytosol)
   Genes: HFBJIN_10130

6. 3-hydroxybenzaldehyde:NAD+ oxidoreductase (rxn07482_c0), EC 1.2.1.28
   H2O + NAD + 3-Hydroxybenzaldehyde ⇌ 2 H+ + NADH + 3-Hydroxybenzoate  (cytosol)